Pentose phosphate pathway in Bifidobacterium bifidum PRL2010
Subsystem of AGORA2 Bifidobacterium bifidum PRL2010, a genome-scale metabolic model of Bifidobacterium bifidum PRL2010, version 2.01. It holds 16 reactions and 11 genes.

1. arabinose isomerase (ARABI), EC 5.3.1.3
   D-Arabinose ⇌ D-ribulose  (cytosol)

2. Sedoheptulose 1,7-bisphosphate D-glyceraldehyde-3-phosphate-lyase (FBA3), EC 4.1.2.13
   Sedoheptulose 1,7-bisphosphate ⇌ Dihydroxyacetone phosphate + D-Erythrose 4-phosphate  (cytosol)
   Genes: 702459.6.peg.147

3. Transaldolase (TALA), EC 2.2.1.2
   Glyceraldehyde 3-phosphate + Sedoheptulose 7-phosphate ⇌ D-Erythrose 4-phosphate + D-Fructose 6-phosphate  (cytosol)
   Genes: 702459.3.1061_41.peg

4. Transketolase (TKT2), EC 2.2.1.1
   D-Erythrose 4-phosphate + D-xylulose 5-phosphate(2-) ⇌ D-Fructose 6-phosphate + Glyceraldehyde 3-phosphate  (cytosol)
   Genes: 702459.3.1060_42.peg

5. Transketolase (TKT1), EC 2.2.1.1
   alpha-D-Ribose 5-phosphate + D-xylulose 5-phosphate(2-) ⇌ Glyceraldehyde 3-phosphate + Sedoheptulose 7-phosphate  (cytosol)
   Genes: 702459.3.1060_42.peg

6. beta-D-Glucose-6-phosphateNADP+ 1-oxoreductase (G6PBDH), EC 1.1.1.49
   beta-D-glucose 6-phosphate + NADP+ ⇌ 6-phospho-D-glucono-1,5-lactone + H+ + NADPH  (cytosol)
   Genes: 702459.3.1553_46.peg

7. 6-Phosphogluconolactonase (PGL), EC 3.1.1.31
   6-phospho-D-glucono-1,5-lactone + H2O → 6-Phospho-D-gluconate + H+  (cytosol)
   Genes: 702459.3.1551_31.peg

8. Phosphogluconate Dehydrogenase (GND), EC 1.1.1.351, 1.1.1.44
   6-Phospho-D-gluconate + NADP+ → CO2 + NADPH + D-ribulose 5-phosphate(2-)  (cytosol)
   Genes: 702459.3.1550_18.peg or 702459.3.24_18.peg

9. Ribulose 5-Phosphate 3-Epimerase (RPE), EC 5.1.3.1
   D-ribulose 5-phosphate(2-) ⇌ D-xylulose 5-phosphate(2-)  (cytosol)
   Genes: 702459.6.peg.1044

10. D-Xylulose 5-phosphate D-glyceraldehyde-3-phosphate-lyase (XU5PG3PL), EC 4.1.2.22
   phosphate + D-xylulose 5-phosphate(2-) → Acetyl phosphate + Glyceraldehyde 3-phosphate + H2O  (cytosol)

11. Ribose-5-Phosphate Isomerase (RPI), EC 5.3.1.6
   alpha-D-Ribose 5-phosphate ⇌ D-ribulose 5-phosphate(2-)  (cytosol)
   Genes: 702459.3.1569_39.peg

12. glucose 6-phosphate dehydrogenase (G6PDH2)
   D-Glucose 6-phosphate + NADP+ → 6-phospho-D-glucono-1,5-lactone + H+ + NADPH  (cytosol)
   Genes: 702459.3.1553_46.peg

13. Ribokinase (RBK), EC 2.7.1.15
   ATP + D-ribose → ADP + H+ + alpha-D-Ribose 5-phosphate  (cytosol)

14. Phosphoribosylpyrophosphate Synthetase (PRPPS), EC 2.7.6.1
   ATP + alpha-D-Ribose 5-phosphate ⇌ AMP + H+ + 5-Phospho-alpha-D-ribose 1-diphosphate  (cytosol)
   Genes: 702459.6.peg.1179 or 702459.6.peg.282

15. L-ribulokinase (L-ribulose) (RBK_L1), EC 2.7.1.16
   ATP + L-Ribulose → ADP + H+ + L-Ribulose 5-phosphate  (cytosol)

16. Xylulokinase (XYLK), EC 2.7.1.17
   ATP + D-xylulose → ADP + H+ + D-xylulose 5-phosphate(2-)  (cytosol)

Genes: 702459.6.peg.147, 702459.3.1553_46.peg, 702459.3.1550_18.peg, 702459.3.24_18.peg, 702459.3.1551_31.peg, 702459.6.peg.1179, 702459.6.peg.282, 702459.6.peg.1044, 702459.3.1569_39.peg, 702459.3.1061_41.peg, 702459.3.1060_42.peg